Nucleotide metabolism - Paraoerskovia sediminicola
KEGG pathway psek01232
Organism: Paraoerskovia sediminicola (Prokaryotes > Bacteria > Actinomycetota > Paraoerskovia)
The steps and any description are KEGG's general ones. This genome's genes are matched to them by orthology.
Class: Pathway map

[Deoxyribonucleotide biosynthesis, ADP/GDP/CDP/UDP => dATP/dGTP/dCTP/dUTP (module M00053, complete in this genome)]
1. ADP => dADP. dADP + Thioredoxin disulfide + H2O <=> Thioredoxin + ADP (R02017, EC 1.17.4.1). Catalysed by ribonucleoside-diphosphate reductase alpha chain: nrdE2 (GCM125_22750); ribonucleoside-diphosphate reductase beta chain: GCM125_22760.
2. dADP <=> dATP. ATP + dADP <=> ADP + dATP (R01137, EC 2.7.4.6). Catalysed by nucleoside-diphosphate kinase: ndk (GCM125_32590).
3. New starting compound: GDP => dGDP. dGDP + Thioredoxin disulfide + H2O <=> GDP + Thioredoxin (R02019, EC 1.17.4.1). Catalysed by ribonucleoside-diphosphate reductase alpha chain: nrdE2; ribonucleoside-diphosphate reductase beta chain: GCM125_22760.
4. dGDP <=> dGTP. ATP + dGDP <=> ADP + dGTP (R01857, EC 2.7.4.6). Catalysed by nucleoside-diphosphate kinase: ndk.
5. New starting compound: CDP => dCDP. dCDP + Thioredoxin disulfide + H2O <=> Thioredoxin + CDP (R02024, EC 1.17.4.1). Catalysed by ribonucleoside-diphosphate reductase alpha chain: nrdE2; ribonucleoside-diphosphate reductase beta chain: GCM125_22760.
6. dCDP <=> dCTP. ATP + dCDP <=> ADP + dCTP (R02326, EC 2.7.4.6). Catalysed by nucleoside-diphosphate kinase: ndk.
7. New starting compound: UDP <=> dUDP. dUDP + Thioredoxin disulfide + H2O <=> Thioredoxin + UDP (R02018, EC 1.17.4.1). Catalysed by ribonucleoside-diphosphate reductase alpha chain: nrdE2; ribonucleoside-diphosphate reductase beta chain: GCM125_22760.
8. dUDP <=> dUTP. ATP + dUDP <=> ADP + dUTP (R02331, EC 2.7.4.6). Catalysed by nucleoside-diphosphate kinase: ndk.

[Pyrimidine deoxyribonucleotide biosynthesis, UDP => dTTP (module M00938, complete in this genome)]
1. UDP <=> dUDP. Reaction R02018 (nrdE2, GCM125_22760), as in step 7 of module M00053.
2. dUDP <=> dUTP. Reaction R02331 (ndk), as in step 8 of module M00053.
3. dUTP => dUMP. dUTP + H2O <=> dUMP + Diphosphate (R02100, EC 3.6.1.23). Catalysed by dUTP diphosphatase: GCM125_26720.
4. dUMP => dTMP. dUMP + 5,10-Methylenetetrahydrofolate <=> Dihydrofolate + dTMP (R02101, EC 2.1.1.45). Catalysed by thymidylate synthase: thyA (GCM125_19870).
5. dTMP => dTDP. ATP + dTMP <=> ADP + dTDP (R02094, EC 2.7.4.9). Catalysed by dTMP kinase: GCM125_07420.
6. dTDP <=> dTTP. ATP + dTDP <=> ADP + dTTP (R02093, EC 2.7.4.6). Catalysed by nucleoside-diphosphate kinase: ndk.

[Guanine ribonucleotide biosynthesis, IMP => GDP,GTP (module M00050, complete in this genome)]
1. IMP => Xanthosine 5'-phosphate. IMP + NAD+ + H2O <=> Xanthosine 5'-phosphate + NADH + H+ (R01130, EC 1.1.1.205). Catalysed by IMP dehydrogenase: GCM125_04390, guaB (GCM125_04420).
2. Xanthosine 5'-phosphate => GMP. ATP + Xanthosine 5'-phosphate + Ammonia <=> AMP + Diphosphate + GMP (R01230, EC 6.3.5.2). Catalysed by GMP synthase (glutamine-hydrolysing): guaA_1 (GCM125_04030), GCM125_18340. Alternatively: ATP + Xanthosine 5'-phosphate + L-Glutamine + H2O <=> AMP + Diphosphate + GMP + L-Glutamate (R01231, EC 6.3.5.2). Catalysed by GMP synthase (glutamine-hydrolysing): guaA_1, GCM125_18340.
3. GMP <=> GDP. ATP + GMP <=> ADP + GDP (R00332, EC 2.7.4.8). Catalysed by guanylate kinase: gmk (GCM125_29640).
4. GDP <=> GTP. ATP + GDP <=> ADP + GTP (R00330, EC 2.7.4.6). Catalysed by nucleoside-diphosphate kinase: ndk.

[Pyrimidine ribonucleotide biosynthesis, UMP => UDP/UTP,CDP/CTP (module M00052, complete in this genome)]
1. UMP <=> UDP. ATP + UMP <=> ADP + UDP (R00158, EC 2.7.4.22). Catalysed by uridylate kinase: pyrH (GCM125_32330).
2. UDP <=> UTP. ATP + UDP <=> ADP + UTP (R00156, EC 2.7.4.6). Catalysed by nucleoside-diphosphate kinase: ndk.
3. UTP => CTP. ATP + UTP + Ammonia <=> ADP + Orthophosphate + CTP (R00571, EC 6.3.4.2). Catalysed by CTP synthase: pyrG (GCM125_30640). Alternatively: ATP + UTP + L-Glutamine + H2O <=> ADP + Orthophosphate + CTP + L-Glutamate (R00573, EC 6.3.4.2). Catalysed by CTP synthase: pyrG.
4. CTP <=> CDP. ATP + CDP <=> ADP + CTP (R00570, EC 2.7.4.6). Catalysed by nucleoside-diphosphate kinase: ndk.

[Adenine ribonucleotide biosynthesis, IMP => ADP,ATP (module M00049, complete in this genome)]
1. IMP => N6-(1,2-Dicarboxyethyl)-AMP. GTP + IMP + L-Aspartate <=> GDP + Orthophosphate + N6-(1,2-Dicarboxyethyl)-AMP (R01135, EC 6.3.4.4). Catalysed by adenylosuccinate synthase: purA (GCM125_08860).
2. N6-(1,2-Dicarboxyethyl)-AMP => AMP. N6-(1,2-Dicarboxyethyl)-AMP <=> Fumarate + AMP (R01083, EC 4.3.2.2). Catalysed by adenylosuccinate lyase: GCM125_09680.
3. AMP <=> ADP. ATP + AMP <=> 2 ADP (R00127, EC 2.7.4.3). Catalysed by adenylate kinase: adk (GCM125_04800).
4. ADP <=> ATP. ATP + NDP <=> ADP + Nucleoside triphosphate (R00331, EC 2.7.4.6). Catalysed by nucleoside-diphosphate kinase: ndk.

[Adenine ribonucleotide degradation, AMP => Urate (module M00958, partly present)]
1. AMP => IMP. Reaction R00181. No gene is listed for this step.
2. IMP => Inosine. IMP + H2O <=> Inosine + Orthophosphate (R01126, EC 3.1.3.5). Catalysed by 5'-nucleotidase: GCM125_08930; 5'/3'-nucleotidase: surE (GCM125_08350); 5'-nucleotidase / UDP-sugar diphosphatase: GCM125_11520.
3. From the substrate of step 1: AMP => Adenosine. AMP + H2O <=> Adenosine + Orthophosphate (R00183, EC 3.1.3.5). Catalysed by 5'-nucleotidase: GCM125_08930; 5'/3'-nucleotidase: surE; 5'-nucleotidase / UDP-sugar diphosphatase: GCM125_11520.
4. Adenosine => Inosine. Adenosine + H2O <=> Inosine + Ammonia (R01560, EC 3.5.4.4). Catalysed by adenosine deaminase: add2 (GCM125_02080), GCM125_05230; purine-nucleoside/S-methyl-5'-thioadenosine phosphorylase / adenosine deaminase: GCM125_31330.
5. Inosine <=> Hypoxanthine. Inosine + Orthophosphate <=> Hypoxanthine + alpha-D-Ribose 1-phosphate (R01863, EC 2.4.2.1). Catalysed by purine-nucleoside phosphorylase: GCM125_02040; purine-nucleoside/S-methyl-5'-thioadenosine phosphorylase / adenosine deaminase: GCM125_31330.
6. Hypoxanthine => Xanthine. Reaction R01768 or R01769. No gene is listed for this step.
7. Xanthine => Urate. Reaction R02103 or R02107. No gene is listed for this step.

[Guanine ribonucleotide degradation, GMP => Urate (module M00959, partly present)]
1. GMP => Guanosine. GMP + H2O <=> Guanosine + Orthophosphate (R01227, EC 3.1.3.5). Catalysed by 5'-nucleotidase: GCM125_08930; 5'/3'-nucleotidase: surE; 5'-nucleotidase / UDP-sugar diphosphatase: GCM125_11520.
2. Guanosine <=> Guanine. Guanosine + Orthophosphate <=> Guanine + alpha-D-Ribose 1-phosphate (R02147, EC 2.4.2.1). Catalysed by purine-nucleoside phosphorylase: GCM125_02040; purine-nucleoside/S-methyl-5'-thioadenosine phosphorylase / adenosine deaminase: GCM125_31330.
3. Guanine => Xanthine. Reaction R01676. No gene is listed for this step.
4. Xanthine => Urate. Reaction R02103 or R02107. No gene is listed for this step.

[Further reactions]
- Adenine <=> AMP. AMP + Diphosphate <=> Adenine + 5-Phospho-alpha-D-ribose 1-diphosphate (R00190, EC 2.4.2.7). Catalysed by adenine phosphoribosyltransferase: apt (GCM125_27820).
- Adenine => Hypoxanthine. Adenine + H2O <=> Hypoxanthine + Ammonia (R01244, EC 3.5.4.2). Catalysed by adenine deaminase: GCM125_18170.
- Hypoxanthine => IMP. IMP + Diphosphate <=> Hypoxanthine + 5-Phospho-alpha-D-ribose 1-diphosphate (R01132, EC 2.4.2.8). Catalysed by hypoxanthine phosphoribosyltransferase: GCM125_18980.
- GMP => IMP. IMP + Ammonia + NADP+ <=> GMP + NADPH + H+ (R01134, EC 1.7.1.7). Catalysed by GMP reductase: GCM125_26850.
- dGMP => Deoxyguanosine. dGMP + H2O <=> Deoxyguanosine + Orthophosphate (R01968, EC 3.1.3.5). Catalysed by 5'-nucleotidase: GCM125_08930; 5'/3'-nucleotidase: surE; 5'-nucleotidase / UDP-sugar diphosphatase: GCM125_11520.
- Deoxyguanosine <=> Guanine. Deoxyguanosine + Orthophosphate <=> Guanine + 2-Deoxy-D-ribose 1-phosphate (R01969, EC 2.4.2.1). Catalysed by purine-nucleoside phosphorylase: GCM125_02040.
- Guanine => GMP. GMP + Diphosphate <=> Guanine + 5-Phospho-alpha-D-ribose 1-diphosphate (R01229, EC 2.4.2.8). Catalysed by hypoxanthine phosphoribosyltransferase: GCM125_18980.
- dGMP <=> dGDP. ATP + dGMP <=> ADP + dGDP (R02090, EC 2.7.4.8). Catalysed by guanylate kinase: gmk.
- Cytosine => Uracil. Cytosine + H2O <=> Uracil + Ammonia (R00974, EC 3.5.4.1). Catalysed by cytosine/creatinine deaminase: codA (GCM125_08160).
- Uracil => UMP. UMP + Diphosphate <=> Uracil + 5-Phospho-alpha-D-ribose 1-diphosphate (R00966, EC 2.4.2.9). Catalysed by uracil phosphoribosyltransferase: upp (GCM125_17720); pyrimidine operon attenuation protein / uracil phosphoribosyltransferase: pyrR (GCM125_29750).
- UMP => Uridine. UMP + H2O <=> Uridine + Orthophosphate (R00963, EC 3.1.3.5). Catalysed by 5'-nucleotidase: GCM125_08930; 5'/3'-nucleotidase: surE; 5'-nucleotidase / UDP-sugar diphosphatase: GCM125_11520.
- CMP => Cytidine. CMP + H2O <=> Cytidine + Orthophosphate (R00511, EC 3.1.3.5). Catalysed by 5'-nucleotidase: GCM125_08930; 5'/3'-nucleotidase: surE; 5'-nucleotidase / UDP-sugar diphosphatase: GCM125_11520.
- CMP <=> CDP. ATP + CMP <=> ADP + CDP (R00512, EC 2.7.4.25). Catalysed by CMP/dCMP kinase: GCM125_28890.
- dCTP => dCMP. dCTP + H2O <=> dCMP + Diphosphate (R01668, EC 3.6.1.12). Catalysed by dCTP diphosphatase: GCM125_30140.
- dUMP => dUDP. ATP + dUMP <=> ADP + dUDP (R02098, EC 2.7.4.9). Catalysed by dTMP kinase: GCM125_07420.
- dUMP => Deoxyuridine. dUMP + H2O <=> Deoxyuridine + Orthophosphate (R02102, EC 3.1.3.5). Catalysed by 5'-nucleotidase: GCM125_08930; 5'/3'-nucleotidase: surE; 5'-nucleotidase / UDP-sugar diphosphatase: GCM125_11520.
- Deoxyuridine => dUMP. ATP + Deoxyuridine <=> ADP + dUMP (R02099, EC 2.7.1.21). Catalysed by thymidine kinase: tdk (GCM125_26660).
- dCMP => Deoxycytidine. dCMP + H2O <=> Deoxycytidine + Orthophosphate (R01664, EC 3.1.3.5). Catalysed by 5'-nucleotidase: GCM125_08930; 5'/3'-nucleotidase: surE; 5'-nucleotidase / UDP-sugar diphosphatase: GCM125_11520.
- dCMP <=> dCDP. ATP + dCMP <=> ADP + dCDP (R01665, EC 2.7.4.25). Catalysed by CMP/dCMP kinase: GCM125_28890.
- dCTP => dUTP. dCTP + H2O <=> dUTP + Ammonia (R02325, EC 3.5.4.13). Catalysed by dCTP deaminase: dcd (GCM125_09190).
- dTMP => Thymidine. dTMP + H2O <=> Thymidine + Orthophosphate (R01569, EC 3.1.3.5). Catalysed by 5'-nucleotidase: GCM125_08930; 5'/3'-nucleotidase: surE; 5'-nucleotidase / UDP-sugar diphosphatase: GCM125_11520.
- Thymidine => dTMP. ATP + Thymidine <=> ADP + dTMP (R01567, EC 2.7.1.21). Catalysed by thymidine kinase: tdk.
- Thymidine <=> Thymine. Thymidine + Orthophosphate <=> Thymine + 2-Deoxy-D-ribose 1-phosphate (R01570, EC 2.4.2.4). Catalysed by thymidine phosphorylase: GCM125_02120.
- dTTP => dTMP. dTTP + H2O <=> dTMP + Diphosphate (R11323, EC 3.6.1.-). Catalysed by nucleoside triphosphate pyrophosphatase: GCM125_01950.
- Adenosine <=> Adenine. Adenosine + Orthophosphate <=> Adenine + alpha-D-Ribose 1-phosphate (R01561, EC 2.4.2.1). Catalysed by purine-nucleoside phosphorylase: GCM125_02040; purine-nucleoside/S-methyl-5'-thioadenosine phosphorylase / adenosine deaminase: GCM125_31330.
- Xanthine => Xanthosine 5'-phosphate. Xanthosine 5'-phosphate + Diphosphate <=> Xanthine + 5-Phospho-alpha-D-ribose 1-diphosphate (R02142, EC 2.4.2.8). Catalysed by hypoxanthine phosphoribosyltransferase: GCM125_18980.
- Xanthosine 5'-phosphate => Xanthosine. Xanthosine 5'-phosphate + H2O <=> Xanthosine + Orthophosphate (R02719, EC 3.1.3.5). Catalysed by 5'-nucleotidase: GCM125_08930; 5'/3'-nucleotidase: surE; 5'-nucleotidase / UDP-sugar diphosphatase: GCM125_11520.
- Xanthosine <=> Xanthine. Xanthosine + Orthophosphate <=> Xanthine + alpha-D-Ribose 1-phosphate (R02297, EC 2.4.2.1). Catalysed by purine-nucleoside phosphorylase: GCM125_02040.
- ATP => dATP. ATP + Formate <=> dATP + CO2 + H2O (R11634, EC 1.1.98.6). Catalysed by ribonucleoside-triphosphate reductase (formate): GCM125_10430.
- GTP => dGTP. GTP + Formate <=> dGTP + CO2 + H2O (R11633, EC 1.1.98.6). Catalysed by ribonucleoside-triphosphate reductase (formate): GCM125_10430.
- UTP => UMP. UTP + H2O <=> UMP + Diphosphate (R00662, EC 3.6.1.-). Catalysed by nucleoside triphosphate pyrophosphatase: GCM125_01950.
- UTP => dUTP. UTP + Formate <=> dUTP + CO2 + H2O (R11635, EC 1.1.98.6). Catalysed by ribonucleoside-triphosphate reductase (formate): GCM125_10430.
- CTP => CMP. CTP + H2O <=> CMP + Diphosphate (R00515, EC 3.6.1.-). Catalysed by nucleoside triphosphate pyrophosphatase: GCM125_01950.
- CTP => dCTP. CTP + Formate <=> dCTP + CO2 + H2O (R11636, EC 1.1.98.6). Catalysed by ribonucleoside-triphosphate reductase (formate): GCM125_10430.
- XTP => Xanthosine 5'-phosphate. XTP + H2O <=> Xanthosine 5'-phosphate + Diphosphate (R02720, EC 3.6.1.66). Catalysed by XTP/dITP diphosphohydrolase: GCM125_01490.
- dIDP <=> dITP. ATP + dIDP <=> ADP + dITP (R03530, EC 2.7.4.6). Catalysed by nucleoside-diphosphate kinase: ndk.
- dITP => 2'-Deoxyinosine 5'-phosphate. dITP + H2O <=> 2'-Deoxyinosine 5'-phosphate + Diphosphate (R03531, EC 3.6.1.66). Catalysed by XTP/dITP diphosphohydrolase: GCM125_01490.
- 2'-Deoxyinosine 5'-phosphate => Deoxyinosine. 2'-Deoxyinosine 5'-phosphate + H2O <=> Deoxyinosine + Orthophosphate (R12958, EC 3.1.3.5). Catalysed by 5'-nucleotidase: GCM125_08930; 5'/3'-nucleotidase: surE; 5'-nucleotidase / UDP-sugar diphosphatase: GCM125_11520.
- Deoxyinosine <=> Hypoxanthine. Deoxyinosine + Orthophosphate <=> Hypoxanthine + 2-Deoxy-D-ribose 1-phosphate (R02748, EC 2.4.2.1). Catalysed by purine-nucleoside phosphorylase: GCM125_02040.
- IDP <=> ITP. ATP + IDP <=> ADP + ITP (R00722, EC 2.7.4.6). Catalysed by nucleoside-diphosphate kinase: ndk.
- dAMP <=> dADP. ATP + dAMP <=> ADP + dADP (R01547, EC 2.7.4.3). Catalysed by adenylate kinase: adk.
- dAMP => Deoxyadenosine. dAMP + H2O <=> Deoxyadenosine + Orthophosphate (R02088, EC 3.1.3.5). Catalysed by 5'-nucleotidase: GCM125_08930; 5'/3'-nucleotidase: surE; 5'-nucleotidase / UDP-sugar diphosphatase: GCM125_11520.
- Deoxyadenosine => Deoxyinosine. Deoxyadenosine + H2O <=> Deoxyinosine + Ammonia (R02556, EC 3.5.4.4). Catalysed by adenosine deaminase: add2, GCM125_05230.
- Deoxyadenosine <=> Adenine. Deoxyadenosine + Orthophosphate <=> Adenine + 2-Deoxy-D-ribose 1-phosphate (R02557, EC 2.4.2.1). Catalysed by purine-nucleoside phosphorylase: GCM125_02040.

[Modules complete in this genome]
- Adenine ribonucleotide biosynthesis, IMP => ADP,ATP (M00049)
- Guanine ribonucleotide biosynthesis, IMP => GDP,GTP (M00050)
- Pyrimidine ribonucleotide biosynthesis, UMP => UDP/UTP,CDP/CTP (M00052)
- Deoxyribonucleotide biosynthesis, ADP/GDP/CDP/UDP => dATP/dGTP/dCTP/dUTP (M00053)
- Pyrimidine deoxyribonucleotide biosynthesis, UDP => dTTP (M00938)
